Phenylpropanoid biosynthesis in Centipeda periodontii DSM 2778
Subsystem of 888060.3 (emmamglass/ProbioticsAndWomensHealth), a genome-scale metabolic model of Centipeda periodontii DSM 2778. It holds 3 reactions and 2 genes.
The model file names no subsystems; reactions are grouped by the subsystem or pathway that their identifiers have in BiGG, VMH, KEGG or MetaCyc, so a group may be only a fragment of its pathway.
Identifiers like selt:BCS37_01785 are KEGG genes, often of other species, which seem to stand in for this genome's matching genes.

reaction | equation | compartment | EC | gene rule | PMID
rxn02118_c: phenylacrylic acid decarboxylase | 4-Coumarate + H+ => 4-Vinylphenol + CO2 | cytosol | 4.1.1.- | selt:BCS37_01785 | -
rxn02415_c: rxn02415 | Caffeate + H+ => 3,4-Dihydroxystyrene + CO2 | cytosol | 4.1.1.- | selt:BCS37_01785 | -
rxn33569_c: Beta-D-Glucosyl-2-Coumarinate Glucohydrolase | beta-D-Glucosyl-2-coumarinate + H2O <=> 2-Coumarinate + beta-D-Glucose | cytosol | 3.2.1.21 | lxy:O159_27230 | -

Genes: selt:BCS37_01785, lxy:O159_27230